Butanoate metabolism in Pseudomonas stutzeri (strain DSM 4166 / CMT.9.A)
Subsystem of Path2Models BMID000000142456, a genome-scale metabolic model of Pseudomonas stutzeri (strain DSM 4166 / CMT.9.A). It holds 15 reactions and 28 genes.
The model assigns no subsystems; reactions are grouped by the KEGG pathway of their KEGG reaction, so a group may be only a fragment of its pathway. Arrows are two-way because the pipeline did not curate directions.

reaction | equation | compartment | EC | gene rule | PMID
Butanoyl-CoA:oxygen 2-oxidoreductase | H(+) + crotonoyl-CoA(4-) + FADH2 ⇌ H(+) + butanoyl-CoA + FAD | intracellular | 1.3.3.6, 1.3.8.1, 1.3.8.7, 1.3.99.-, 1.3.99.2, 1.3.99.3 | PSTAA_1668 | -
Butanoyl-CoA:(acceptor) 2,3-oxidoreductase | H(+) + NADH(2-) + crotonoyl-CoA(4-) ⇌ butanoyl-CoA + NAD(+) | intracellular | 1.3.1.44, 1.3.8.1, 1.3.99.2 | PSTAA_1668 | -
(S)-3-Hydroxybutanoyl-CoA:NAD+ oxidoreductase | H(+) + NADH(2-) + acetoacetyl-CoA(4-) ⇌ (S)-3-hydroxybutanoyl-CoA(4-) + NAD(+) | intracellular | 1.1.1.157, 1.1.1.211, 1.1.1.35 | PSTAA_0117 or PSTAA_1740 or PSTAA_0529 | -
(S)-3-Hydroxybutanoyl-CoA hydro-lyase | H2O + crotonoyl-CoA(4-) ⇌ (S)-3-hydroxybutanoyl-CoA(4-) | intracellular | 4.2.1.-, 4.2.1.116, 4.2.1.17, 4.2.1.55 | PSTAA_1676 or PSTAA_1740 or PSTAA_1948 or PSTAA_2276 | -
(S)-3-Hydroxybutanoyl-CoA 3-epimerase | (R)-3-hydroxybutanoyl-CoA(4-) ⇌ (S)-3-hydroxybutanoyl-CoA(4-) | intracellular | 5.1.2.3 | PSTAA_1740 | -
(S)-3-Hydroxybutanoyl-CoA:NADP+ oxidoreductase | H(+) + acetoacetyl-CoA(4-) + NADPH ⇌ (S)-3-hydroxybutanoyl-CoA(4-) + NADP(+) | intracellular | 1.1.1.157, 1.1.1.35 | PSTAA_0529 or PSTAA_0117 or PSTAA_1740 | -
(R)-3-Hydroxybutanoate:NAD+ oxidoreductase | (R)-3-hydroxybutanoate + NAD(+) ⇌ H(+) + NADH(2-) + acetoacetate | intracellular | 1.1.1.30 | PSTAA_0804 | -
(S)-3-hydroxy-3-methylglutaryl-CoA acetoacetate-lyase (acetyl-CoA-forming) | acetoacetate + acetyl-CoA(4-) ⇌ (3S)-3-hydroxy-3-methylglutaryl-CoA(5-) | intracellular | 4.1.3.4 | PSTAA_1731 or PSTAA_3374 | -
succinyl-CoA:acetoacetate CoA-transferase | acetoacetate + succinyl-CoA(5-) ⇌ acetoacetyl-CoA(4-) + succinate(2-) | intracellular | 2.8.3.5 | PSTAA_3375 or PSTAA_3376 | -
Acetyl-CoA:acetyl-CoA C-acetyltransferase | CoA + acetoacetyl-CoA(4-) ⇌ 2 acetyl-CoA(4-) | intracellular | 2.3.1.16, 2.3.1.9 | PSTAA_1940 or PSTAA_2610 or PSTAA_3377 | -
(E)-Glutaconate CoA-transferase | H(+) + 2-hydroxyglutarate(2-) + acetyl-CoA(4-) ⇌ acetate + 2-Hydroxyglutaryl-CoA | intracellular | 2.8.3.12 | PSTAA_1218 or PSTAA_1219 | -
Acetyl-CoA:formate C-acetyltransferase | CoA + pyruvate ⇌ acetyl-CoA(4-) + formate | intracellular | 1.97.1.4, 2.3.1.54 | PSTAA_1903 or PSTAA_3014 or PSTAA_3016 or PSTAA_3946 or PSTAA_3947 | -
pyruvate:ferredoxin 2-oxidoreductase (CoA-acetylating) | H(+) + CO(2) + reduced ferredoxin + acetyl-CoA(4-) ⇌ CoA + oxidized ferredoxin + pyruvate | intracellular | 1.2.7.-, 1.2.7.1 | PSTAA_1903 or PSTAA_3014 or PSTAA_3016 or PSTAA_3946 or PSTAA_3947 | -
pyruvate:pyruvate acetaldehydetransferase (decarboxylating) | H(+) + 2 pyruvate ⇌ CO(2) + 2-acetyllactate | intracellular | 2.2.1.6, 4.1.3.18 | PSTAA_3420 or PSTAA_3421 | -
Succinate:ubiquinone oxidoreductase | succinate(2-) + Ubiquinone ⇌ Ubiquinol + fumarate(2-) | intracellular | 1.3.5.1 | PSTAA_1897 or PSTAA_1898 or PSTAA_1899 or PSTAA_1900 | -